One subsystem of AGORA 1.03 Selenomonas ruminantium AC2024, a genome-scale metabolic model of Selenomonas ruminantium AC2024: 13 reactions and 17 genes.

- ATP + 5-Phospho-alpha-D-ribose 1-diphosphate => Diphosphate + 1-(5-Phosphoribosyl)-ATP in the cytosol. ATP phosphoribosyltransferase (EC 2.4.2.17), encoded by g.242786.CDS.1194 or (g.242786.CDS.1870 and unknown gene).
- H2O + 1-(5-Phosphoribosyl)-ATP => H+ + Diphosphate + 1-(5-Phosphoribosyl)-AMP in the cytosol. phosphoribosyl-ATP pyrophosphatase (EC 3.6.1.31), encoded by g.242786.CDS.1343 and g.242786.CDS.1343.
- H2O + 1-(5-Phosphoribosyl)-AMP => 1-(5-Phosphoribosyl)-5-[(5-phosphoribosylamino)methylideneamino]imidazole-4-carboxamide in the cytosol. phosphoribosyl-AMP cyclohydrolase (EC 3.5.4.19), encoded by g.242786.CDS.1343 and g.242786.CDS.1343.
- 1-(5-Phosphoribosyl)-5-[(5-phosphoribosylamino)methylideneamino]imidazole-4-carboxamide <=> 5-[(5-phospho-1-deoxyribulos-1-ylamino)methylideneamino]-1-(5-phosphoribosyl)imidazole-4-carboxamide in the cytosol. 1-(5-phosphoribosyl)-5-[(5-phosphoribosylamino)methylideneamino)imidazole-4-carboxamide isomerase (EC 5.3.1.16), encoded by g.242786.CDS.1598.
- L-glutamine + 5-[(5-phospho-1-deoxyribulos-1-ylamino)methylideneamino]-1-(5-phosphoribosyl)imidazole-4-carboxamide => 5-Amino-1-(5-Phospho-D-ribosyl)imidazole-4-carboxamide + D-erythro-1-(Imidazol-4-yl)glycerol 3-phosphate + L-glutamate(1-) + H+ in the cytosol. Imidazole-glycerol-3-phosphate synthase (EC 2.4.2.-, 4.1.3.-, 4.3.2.), encoded by g.242786.CDS.1645 and g.242786.CDS.1492.
- D-erythro-1-(Imidazol-4-yl)glycerol 3-phosphate => H2O + 3-(Imidazol-4-yl)-2-oxopropyl phosphate in the cytosol. imidazoleglycerol-phosphate dehydratase (EC 4.2.1.19), encoded by g.242786.CDS.1846 or g.242786.CDS.1706.
- 2-Oxoglutarate + L-Histidinol phosphate <=> L-glutamate(1-) + 3-(Imidazol-4-yl)-2-oxopropyl phosphate in the cytosol. Histidinol-phosphate aminotransferase (EC 2.6.1.9), encoded by g.242786.CDS.915 and unknown gene.
- N-Formimidoyl-L-glutamate + H2O + H+ => Formamide + L-glutamate(1-) in the cytosol. formimidoylglutamase (EC 3.5.3.8), encoded by g.242786.CDS.1107 or g.242786.CDS.540.
- H2O + L-Histidinol phosphate => L-Histidinol + phosphate in the cytosol. histidinol-phosphatase (EC 3.1.3.15), encoded by g.242786.CDS.277 or g.242786.CDS.215 or g.242786.CDS.493 or g.242786.CDS.778.
- H2O + L-Histidinol + 2 NAD+ => 3 H+ + L-histidine + 2 NADH in the cytosol. histidinol dehydrogenase (EC 1.1.1.23), encoded by g.242786.CDS.1163.
- L-Histidinol + NAD+ <=> H+ + L-Histidinal + NADH in the cytosol. L-histidinol:NAD+ oxidoreductase, encoded by g.242786.CDS.1163 or g.242786.CDS.1163.
- H2O + L-Histidinal + NAD+ => 2 H+ + L-histidine + NADH in the cytosol. L-histidinal:NAD+ oxidoreductase, encoded by g.242786.CDS.1163 or g.242786.CDS.1163.
- H2O + Indole-3-acetamide => indole-3-acetate + Ammonium in the cytosol. iad[c] amidohydrolase, encoded by g.242786.CDS.313.

Genes: g.242786.CDS.1194, g.242786.CDS.1870, g.242786.CDS.1107, g.242786.CDS.540, g.242786.CDS.1163, g.242786.CDS.277, g.242786.CDS.215, g.242786.CDS.493, g.242786.CDS.778, g.242786.CDS.915, g.242786.CDS.1645, g.242786.CDS.1492, g.242786.CDS.1846, g.242786.CDS.1706, g.242786.CDS.313, g.242786.CDS.1343, g.242786.CDS.1598

Subsystem: Histidine metabolism